SRR9220335.asm1 (Gibbons-Lab/2021_microbiome_course_data): Fatty Acid Degradation
Organism: an organism or community that the file does not name
7 reactions and 10 genes.
The model file names no subsystems; reactions are grouped by the subsystem or pathway that their identifiers have in BiGG, VMH, KEGG or MetaCyc, so a group may be only a fragment of its pathway.

1. Acyl-CoA dehydrogenase (butanoyl-CoA), EC 1.3.1.44, 1.3.1.9, 1.3.99.2
   Crotonoyl-CoA + H+ + Nicotinamide adenine dinucleotide - reduced → Butanoyl-CoA + Nicotinamide adenine dinucleotide  (cytosol)
   Genes: k141_99_155

2. Acyl-CoA dehydrogenase (hexanoyl-CoA), EC 1.3.1.44
   H+ + Trans-Hex-2-enoyl-CoA + Nicotinamide adenine dinucleotide - reduced ⇌ Hexanoyl-CoA (n-C6:0CoA) + Nicotinamide adenine dinucleotide  (cytosol)
   Genes: k141_181_44 or k141_99_155

3. Acyl-CoA dehydrogenase (octanoyl-CoA), EC 1.3.99.3
   Nicotinamide adenine dinucleotide + Octanoyl-CoA (n-C8:0CoA) ⇌ H+ + Nicotinamide adenine dinucleotide - reduced + Trans-Oct-2-enoyl-CoA  (cytosol)
   Genes: k141_181_44 or k141_99_155

4. Fatty acid  CoA ligase  tetradecanoate
   ATP + Coenzyme A + Tetradecanoate (n-C14:0) → AMP + Diphosphate + Tetradecanoyl-CoA (n-C14:0CoA)  (cytosol)
   Genes: k141_116_153 or k141_169_158 or k141_169_263 or k141_51_8 or k141_90_15

5. Acyl-CoA dehydrogenase (tetradecanoyl-CoA), EC 1.3.99.3
   Nicotinamide adenine dinucleotide + Tetradecanoyl-CoA (n-C14:0CoA) ⇌ H+ + Nicotinamide adenine dinucleotide - reduced + Trans-Tetradec-2-enoyl-CoA  (cytosol)
   Genes: k141_181_44 or k141_99_155

6. 3 hydroxyacyl CoA dehydratase  3 hydroxybutanoyl CoA
   (S)-3-Hydroxybutanoyl-CoA ⇌ (R)-3-Hydroxybutyryl-CoA  (cytosol)
   Genes: k141_112_5 or k141_244_68

7. R hydroxy acyl CoA thioesterase  C40
   (R)-3-Hydroxybutyryl-CoA + H2O → (R)-3-Hydroxybutanoate + Coenzyme A + H+  (cytosol)
   Genes: k141_66_40